Model Exported from COBRA Toolbox (SBRCNottingham/CnecatorGSM): Pantothenate and CoA biosynthesis
Organism: Cupriavidus necator H16
4 reactions and 10 genes.
The model file names no subsystems; reactions are grouped by the subsystem or pathway that their identifiers have in BiGG, VMH, KEGG or MetaCyc, so a group may be only a fragment of its pathway.

reaction | equation | compartment | EC | gene rule | PMID
3-CH3-2-OXOBUTANOATE-OH-CH3-XFER-RXN | H2O + 5,10-methylenetetrahydropteroyl mono-L-glutamate + 3-methyl-2-oxobutanoate <=> 2-dehydropantoate + 5,6,7,8-tetrahydrofolate | cytosol | 2.1.2.11 | panB [H16_A3084] | -
2-DEHYDROPANTOATE-REDUCT-RXN | 2-dehydropantoate + H+ + NADPH => (R)-pantoate + NADP+ | cytosol | 1.1.1.169 | apbA1 [H16_A1715] or apbA2 [H16_B1719] or apbA3 [H16_B1769] | -
DEPHOSPHOCOAKIN-RXN | ATP + 3'-dephospho-CoA <=> CoA + ADP + H+ | cytosol | 2.7.1.24 | coaE [H16_A3258] | -
ACETOLACTSYN-RXN | H+ + 2 pyruvate <=> (S)-2-acetolactate + CO2 | cytosol | 2.2.1.6 | (ilvH [H16_A1036] and ilvB [H16_A1035]) or h16_B2452 [H16_B2452] or h16_B0313 [H16_B0313] or h16_A2231 [H16_A2231] | -

Genes: apbA1, apbA2, apbA3, panB, coaE, ilvH, ilvB, h16_B2452, h16_B0313, h16_A2231